modelPP_EST (edkerk/pcSecYeastSpecies): Reactions with no subsystem (part 97 of 129)
Organism: Komagataella phaffii GS115
18090 reactions and 849 genes.

reaction | equation | compartment | EC | gene rule | PMID
r_PAS_chr2-2_0112_peptide_translation | 5642 H2O + 2821 ATP + 2821 GTP + 49 L-Tyrosyl-tRNA(Tyr) + 96 L-Alanyl-tRNA(Ala) + 57 L-Arginyl-tRNA(Arg) + 60 L-Asparaginyl-tRNA(Asn) + 25 L-Cysteinyl-tRNA(Cys) + 52 L-Glutaminyl-tRNA(Gln) + 110 Glycyl-tRNA(Gly) + 26 L-Histidyl-tRNA(His) + 77 L-Isoleucyl-tRNA(Ile) + 107 L-Leucyl-tRNA(Leu) + 93 L-Lysine-tRNA (Lys) + 39 L-Methionyl-tRNA (Met) + 72 L-Phenylalanyl-tRNA(Phe) + 74 L-Prolyl-tRNA(Pro) + 105 L-Seryl-tRNA(Ser) + 89 L-Threonyl-tRNA(Thr) + 11 L-Tryptophanyl-tRNA(Trp) + 101 L-Valyl-tRNA(Val) + 82 L-Aspartyl-tRNA(Asp) + 85 L-Glutamyl-tRNA(Glu) → 5642 H+ + 5642 Phosphate + 2821 ADP + 2821 GDP + 49 tRNA(Tyr) + 96 tRNA(Ala) + 57 tRNA(Arg) + 60 tRNA(Asn) + 25 tRNA(Cys) + 52 tRNA(Gln) + 110 tRNA(Gly) + 26 tRNA(His) + 77 tRNA(Ile) + 107 tRNA(Leu) + 93 tRNA(Lys) + 39 tRNA(Met) + 72 tRNA(Phe) + 74 tRNA(Pro) + 105 tRNA(Ser) + 89 tRNA(Thr) + 11 tRNA(Trp) + 101 tRNA(Val) + 82 tRNA(Asp) + 85 tRNA (Glu) + PAS_chr2-2_0112_peptide | cytoplasm | - | - | -
r_PAS_chr2-2_0113_peptide_translation | 2106 H2O + 1053 ATP + 1053 GTP + 22 L-Tyrosyl-tRNA(Tyr) + 31 L-Alanyl-tRNA(Ala) + 18 L-Arginyl-tRNA(Arg) + 37 L-Asparaginyl-tRNA(Asn) + 5 L-Cysteinyl-tRNA(Cys) + 19 L-Glutaminyl-tRNA(Gln) + 36 Glycyl-tRNA(Gly) + 10 L-Histidyl-tRNA(His) + 35 L-Isoleucyl-tRNA(Ile) + 51 L-Leucyl-tRNA(Leu) + 34 L-Lysine-tRNA (Lys) + 10 L-Methionyl-tRNA (Met) + 18 L-Phenylalanyl-tRNA(Phe) + 22 L-Prolyl-tRNA(Pro) + 37 L-Seryl-tRNA(Ser) + 31 L-Threonyl-tRNA(Thr) + 4 L-Tryptophanyl-tRNA(Trp) + 38 L-Valyl-tRNA(Val) + 35 L-Aspartyl-tRNA(Asp) + 33 L-Glutamyl-tRNA(Glu) → 2106 H+ + 2106 Phosphate + 1053 ADP + 1053 GDP + 22 tRNA(Tyr) + 31 tRNA(Ala) + 18 tRNA(Arg) + 37 tRNA(Asn) + 5 tRNA(Cys) + 19 tRNA(Gln) + 36 tRNA(Gly) + 10 tRNA(His) + 35 tRNA(Ile) + 51 tRNA(Leu) + 34 tRNA(Lys) + 10 tRNA(Met) + 18 tRNA(Phe) + 22 tRNA(Pro) + 37 tRNA(Ser) + 31 tRNA(Thr) + 4 tRNA(Trp) + 38 tRNA(Val) + 35 tRNA(Asp) + 33 tRNA (Glu) + PAS_chr2-2_0113_peptide | cytoplasm | - | - | -
r_PAS_chr2-2_0119_peptide_translation | 1306 H2O + 653 ATP + 653 GTP + 9 L-Tyrosyl-tRNA(Tyr) + 30 L-Alanyl-tRNA(Ala) + 18 L-Arginyl-tRNA(Arg) + 20 L-Asparaginyl-tRNA(Asn) + 3 L-Cysteinyl-tRNA(Cys) + 9 L-Glutaminyl-tRNA(Gln) + 10 Glycyl-tRNA(Gly) + 4 L-Histidyl-tRNA(His) + 15 L-Isoleucyl-tRNA(Ile) + 41 L-Leucyl-tRNA(Leu) + 23 L-Lysine-tRNA (Lys) + 7 L-Methionyl-tRNA (Met) + 9 L-Phenylalanyl-tRNA(Phe) + 11 L-Prolyl-tRNA(Pro) + 23 L-Seryl-tRNA(Ser) + 24 L-Threonyl-tRNA(Thr) + 5 L-Tryptophanyl-tRNA(Trp) + 18 L-Valyl-tRNA(Val) + 21 L-Aspartyl-tRNA(Asp) + 26 L-Glutamyl-tRNA(Glu) → 1306 H+ + 1306 Phosphate + 653 ADP + 653 GDP + 9 tRNA(Tyr) + 30 tRNA(Ala) + 18 tRNA(Arg) + 20 tRNA(Asn) + 3 tRNA(Cys) + 9 tRNA(Gln) + 10 tRNA(Gly) + 4 tRNA(His) + 15 tRNA(Ile) + 41 tRNA(Leu) + 23 tRNA(Lys) + 7 tRNA(Met) + 9 tRNA(Phe) + 11 tRNA(Pro) + 23 tRNA(Ser) + 24 tRNA(Thr) + 5 tRNA(Trp) + 18 tRNA(Val) + 21 tRNA(Asp) + 26 tRNA (Glu) + PAS_chr2-2_0119_peptide | cytoplasm | - | - | -
r_PAS_chr2-2_0125_peptide_translation | 1658 H2O + 829 ATP + 829 GTP + 23 L-Tyrosyl-tRNA(Tyr) + 19 L-Alanyl-tRNA(Ala) + 16 L-Arginyl-tRNA(Arg) + 30 L-Asparaginyl-tRNA(Asn) + 3 L-Cysteinyl-tRNA(Cys) + 15 L-Glutaminyl-tRNA(Gln) + 16 Glycyl-tRNA(Gly) + 11 L-Histidyl-tRNA(His) + 29 L-Isoleucyl-tRNA(Ile) + 46 L-Leucyl-tRNA(Leu) + 27 L-Lysine-tRNA (Lys) + 12 L-Methionyl-tRNA (Met) + 28 L-Phenylalanyl-tRNA(Phe) + 21 L-Prolyl-tRNA(Pro) + 28 L-Seryl-tRNA(Ser) + 19 L-Threonyl-tRNA(Thr) + 4 L-Tryptophanyl-tRNA(Trp) + 20 L-Valyl-tRNA(Val) + 23 L-Aspartyl-tRNA(Asp) + 24 L-Glutamyl-tRNA(Glu) → 1658 H+ + 1658 Phosphate + 829 ADP + 829 GDP + 23 tRNA(Tyr) + 19 tRNA(Ala) + 16 tRNA(Arg) + 30 tRNA(Asn) + 3 tRNA(Cys) + 15 tRNA(Gln) + 16 tRNA(Gly) + 11 tRNA(His) + 29 tRNA(Ile) + 46 tRNA(Leu) + 27 tRNA(Lys) + 12 tRNA(Met) + 28 tRNA(Phe) + 21 tRNA(Pro) + 28 tRNA(Ser) + 19 tRNA(Thr) + 4 tRNA(Trp) + 20 tRNA(Val) + 23 tRNA(Asp) + 24 tRNA (Glu) + PAS_chr2-2_0125_peptide | cytoplasm | - | - | -
r_PAS_chr2-2_0127_peptide_translation | 1510 H2O + 755 ATP + 755 GTP + 12 L-Tyrosyl-tRNA(Tyr) + 33 L-Alanyl-tRNA(Ala) + 16 L-Arginyl-tRNA(Arg) + 25 L-Asparaginyl-tRNA(Asn) + L-Cysteinyl-tRNA(Cys) + 14 L-Glutaminyl-tRNA(Gln) + 36 Glycyl-tRNA(Gly) + 10 L-Histidyl-tRNA(His) + 9 L-Isoleucyl-tRNA(Ile) + 29 L-Leucyl-tRNA(Leu) + 30 L-Lysine-tRNA (Lys) + 10 L-Methionyl-tRNA (Met) + 25 L-Phenylalanyl-tRNA(Phe) + 15 L-Prolyl-tRNA(Pro) + 23 L-Seryl-tRNA(Ser) + 19 L-Threonyl-tRNA(Thr) + 7 L-Tryptophanyl-tRNA(Trp) + 15 L-Valyl-tRNA(Val) + 26 L-Aspartyl-tRNA(Asp) + 22 L-Glutamyl-tRNA(Glu) → 1510 H+ + 1510 Phosphate + 755 ADP + 755 GDP + 12 tRNA(Tyr) + 33 tRNA(Ala) + 16 tRNA(Arg) + 25 tRNA(Asn) + tRNA(Cys) + 14 tRNA(Gln) + 36 tRNA(Gly) + 10 tRNA(His) + 9 tRNA(Ile) + 29 tRNA(Leu) + 30 tRNA(Lys) + 10 tRNA(Met) + 25 tRNA(Phe) + 15 tRNA(Pro) + 23 tRNA(Ser) + 19 tRNA(Thr) + 7 tRNA(Trp) + 15 tRNA(Val) + 26 tRNA(Asp) + 22 tRNA (Glu) + PAS_chr2-2_0127_peptide | cytoplasm | - | - | -
r_PAS_chr2-2_0131_peptide_translation | 2046 H2O + 1023 ATP + 1023 GTP + 18 L-Tyrosyl-tRNA(Tyr) + 37 L-Alanyl-tRNA(Ala) + 25 L-Arginyl-tRNA(Arg) + 31 L-Asparaginyl-tRNA(Asn) + 5 L-Cysteinyl-tRNA(Cys) + 25 L-Glutaminyl-tRNA(Gln) + 31 Glycyl-tRNA(Gly) + 19 L-Histidyl-tRNA(His) + 18 L-Isoleucyl-tRNA(Ile) + 28 L-Leucyl-tRNA(Leu) + 29 L-Lysine-tRNA (Lys) + 9 L-Methionyl-tRNA (Met) + 37 L-Phenylalanyl-tRNA(Phe) + 34 L-Prolyl-tRNA(Pro) + 34 L-Seryl-tRNA(Ser) + 32 L-Threonyl-tRNA(Thr) + 8 L-Tryptophanyl-tRNA(Trp) + 33 L-Valyl-tRNA(Val) + 30 L-Aspartyl-tRNA(Asp) + 28 L-Glutamyl-tRNA(Glu) → 2046 H+ + 2046 Phosphate + 1023 ADP + 1023 GDP + 18 tRNA(Tyr) + 37 tRNA(Ala) + 25 tRNA(Arg) + 31 tRNA(Asn) + 5 tRNA(Cys) + 25 tRNA(Gln) + 31 tRNA(Gly) + 19 tRNA(His) + 18 tRNA(Ile) + 28 tRNA(Leu) + 29 tRNA(Lys) + 9 tRNA(Met) + 37 tRNA(Phe) + 34 tRNA(Pro) + 34 tRNA(Ser) + 32 tRNA(Thr) + 8 tRNA(Trp) + 33 tRNA(Val) + 30 tRNA(Asp) + 28 tRNA (Glu) + PAS_chr2-2_0131_peptide | cytoplasm | - | - | -
r_PAS_chr2-2_0137_peptide_translation | 2010 H2O + 1005 ATP + 1005 GTP + 13 L-Tyrosyl-tRNA(Tyr) + 34 L-Alanyl-tRNA(Ala) + 15 L-Arginyl-tRNA(Arg) + 29 L-Asparaginyl-tRNA(Asn) + L-Cysteinyl-tRNA(Cys) + 13 L-Glutaminyl-tRNA(Gln) + 33 Glycyl-tRNA(Gly) + 7 L-Histidyl-tRNA(His) + 43 L-Isoleucyl-tRNA(Ile) + 48 L-Leucyl-tRNA(Leu) + 46 L-Lysine-tRNA (Lys) + 5 L-Methionyl-tRNA (Met) + 16 L-Phenylalanyl-tRNA(Phe) + 23 L-Prolyl-tRNA(Pro) + 43 L-Seryl-tRNA(Ser) + 33 L-Threonyl-tRNA(Thr) + 4 L-Tryptophanyl-tRNA(Trp) + 34 L-Valyl-tRNA(Val) + 29 L-Aspartyl-tRNA(Asp) + 33 L-Glutamyl-tRNA(Glu) → 2010 H+ + 2010 Phosphate + 1005 ADP + 1005 GDP + 13 tRNA(Tyr) + 34 tRNA(Ala) + 15 tRNA(Arg) + 29 tRNA(Asn) + tRNA(Cys) + 13 tRNA(Gln) + 33 tRNA(Gly) + 7 tRNA(His) + 43 tRNA(Ile) + 48 tRNA(Leu) + 46 tRNA(Lys) + 5 tRNA(Met) + 16 tRNA(Phe) + 23 tRNA(Pro) + 43 tRNA(Ser) + 33 tRNA(Thr) + 4 tRNA(Trp) + 34 tRNA(Val) + 29 tRNA(Asp) + 33 tRNA (Glu) + PAS_chr2-2_0137_peptide | cytoplasm | - | - | -
r_PAS_chr2-2_0142_peptide_translation | 8866 H2O + 4433 ATP + 4433 GTP + 86 L-Tyrosyl-tRNA(Tyr) + 171 L-Alanyl-tRNA(Ala) + 102 L-Arginyl-tRNA(Arg) + 92 L-Asparaginyl-tRNA(Asn) + 26 L-Cysteinyl-tRNA(Cys) + 85 L-Glutaminyl-tRNA(Gln) + 131 Glycyl-tRNA(Gly) + 41 L-Histidyl-tRNA(His) + 147 L-Isoleucyl-tRNA(Ile) + 200 L-Leucyl-tRNA(Leu) + 121 L-Lysine-tRNA (Lys) + 41 L-Methionyl-tRNA (Met) + 91 L-Phenylalanyl-tRNA(Phe) + 104 L-Prolyl-tRNA(Pro) + 194 L-Seryl-tRNA(Ser) + 126 L-Threonyl-tRNA(Thr) + 12 L-Tryptophanyl-tRNA(Trp) + 185 L-Valyl-tRNA(Val) + 121 L-Aspartyl-tRNA(Asp) + 140 L-Glutamyl-tRNA(Glu) → 8866 H+ + 8866 Phosphate + 4433 ADP + 4433 GDP + 86 tRNA(Tyr) + 171 tRNA(Ala) + 102 tRNA(Arg) + 92 tRNA(Asn) + 26 tRNA(Cys) + 85 tRNA(Gln) + 131 tRNA(Gly) + 41 tRNA(His) + 147 tRNA(Ile) + 200 tRNA(Leu) + 121 tRNA(Lys) + 41 tRNA(Met) + 91 tRNA(Phe) + 104 tRNA(Pro) + 194 tRNA(Ser) + 126 tRNA(Thr) + 12 tRNA(Trp) + 185 tRNA(Val) + 121 tRNA(Asp) + 140 tRNA (Glu) + PAS_chr2-2_0142_peptide | cytoplasm | - | - | -
r_PAS_chr2-2_0145_peptide_translation | 2418 H2O + 1209 ATP + 1209 GTP + 18 L-Tyrosyl-tRNA(Tyr) + 26 L-Alanyl-tRNA(Ala) + 29 L-Arginyl-tRNA(Arg) + 36 L-Asparaginyl-tRNA(Asn) + 13 L-Cysteinyl-tRNA(Cys) + 26 L-Glutaminyl-tRNA(Gln) + 31 Glycyl-tRNA(Gly) + 12 L-Histidyl-tRNA(His) + 39 L-Isoleucyl-tRNA(Ile) + 54 L-Leucyl-tRNA(Leu) + 35 L-Lysine-tRNA (Lys) + 13 L-Methionyl-tRNA (Met) + 32 L-Phenylalanyl-tRNA(Phe) + 28 L-Prolyl-tRNA(Pro) + 45 L-Seryl-tRNA(Ser) + 35 L-Threonyl-tRNA(Thr) + 14 L-Tryptophanyl-tRNA(Trp) + 38 L-Valyl-tRNA(Val) + 45 L-Aspartyl-tRNA(Asp) + 35 L-Glutamyl-tRNA(Glu) → 2418 H+ + 2418 Phosphate + 1209 ADP + 1209 GDP + 18 tRNA(Tyr) + 26 tRNA(Ala) + 29 tRNA(Arg) + 36 tRNA(Asn) + 13 tRNA(Cys) + 26 tRNA(Gln) + 31 tRNA(Gly) + 12 tRNA(His) + 39 tRNA(Ile) + 54 tRNA(Leu) + 35 tRNA(Lys) + 13 tRNA(Met) + 32 tRNA(Phe) + 28 tRNA(Pro) + 45 tRNA(Ser) + 35 tRNA(Thr) + 14 tRNA(Trp) + 38 tRNA(Val) + 45 tRNA(Asp) + 35 tRNA (Glu) + PAS_chr2-2_0145_peptide | cytoplasm | - | - | -
r_PAS_chr2-2_0149_peptide_translation | 1934 H2O + 967 ATP + 967 GTP + 15 L-Tyrosyl-tRNA(Tyr) + 24 L-Alanyl-tRNA(Ala) + 26 L-Arginyl-tRNA(Arg) + 14 L-Asparaginyl-tRNA(Asn) + 10 L-Cysteinyl-tRNA(Cys) + 8 L-Glutaminyl-tRNA(Gln) + 31 Glycyl-tRNA(Gly) + 11 L-Histidyl-tRNA(His) + 20 L-Isoleucyl-tRNA(Ile) + 48 L-Leucyl-tRNA(Leu) + 65 L-Lysine-tRNA (Lys) + 11 L-Methionyl-tRNA (Met) + 4 L-Phenylalanyl-tRNA(Phe) + 22 L-Prolyl-tRNA(Pro) + 27 L-Seryl-tRNA(Ser) + 28 L-Threonyl-tRNA(Thr) + 6 L-Tryptophanyl-tRNA(Trp) + 36 L-Valyl-tRNA(Val) + 36 L-Aspartyl-tRNA(Asp) + 41 L-Glutamyl-tRNA(Glu) → 1934 H+ + 1934 Phosphate + 967 ADP + 967 GDP + 15 tRNA(Tyr) + 24 tRNA(Ala) + 26 tRNA(Arg) + 14 tRNA(Asn) + 10 tRNA(Cys) + 8 tRNA(Gln) + 31 tRNA(Gly) + 11 tRNA(His) + 20 tRNA(Ile) + 48 tRNA(Leu) + 65 tRNA(Lys) + 11 tRNA(Met) + 4 tRNA(Phe) + 22 tRNA(Pro) + 27 tRNA(Ser) + 28 tRNA(Thr) + 6 tRNA(Trp) + 36 tRNA(Val) + 36 tRNA(Asp) + 41 tRNA (Glu) + PAS_chr2-2_0149_peptide | cytoplasm | - | - | -
r_PAS_chr2-2_0159_peptide_translation | 1798 H2O + 899 ATP + 899 GTP + 19 L-Tyrosyl-tRNA(Tyr) + 27 L-Alanyl-tRNA(Ala) + 19 L-Arginyl-tRNA(Arg) + 26 L-Asparaginyl-tRNA(Asn) + 5 L-Cysteinyl-tRNA(Cys) + 15 L-Glutaminyl-tRNA(Gln) + 35 Glycyl-tRNA(Gly) + 10 L-Histidyl-tRNA(His) + 24 L-Isoleucyl-tRNA(Ile) + 32 L-Leucyl-tRNA(Leu) + 43 L-Lysine-tRNA (Lys) + 9 L-Methionyl-tRNA (Met) + 12 L-Phenylalanyl-tRNA(Phe) + 15 L-Prolyl-tRNA(Pro) + 24 L-Seryl-tRNA(Ser) + 20 L-Threonyl-tRNA(Thr) + L-Tryptophanyl-tRNA(Trp) + 35 L-Valyl-tRNA(Val) + 38 L-Aspartyl-tRNA(Asp) + 40 L-Glutamyl-tRNA(Glu) → 1798 H+ + 1798 Phosphate + 899 ADP + 899 GDP + 19 tRNA(Tyr) + 27 tRNA(Ala) + 19 tRNA(Arg) + 26 tRNA(Asn) + 5 tRNA(Cys) + 15 tRNA(Gln) + 35 tRNA(Gly) + 10 tRNA(His) + 24 tRNA(Ile) + 32 tRNA(Leu) + 43 tRNA(Lys) + 9 tRNA(Met) + 12 tRNA(Phe) + 15 tRNA(Pro) + 24 tRNA(Ser) + 20 tRNA(Thr) + tRNA(Trp) + 35 tRNA(Val) + 38 tRNA(Asp) + 40 tRNA (Glu) + PAS_chr2-2_0159_peptide | cytoplasm | - | - | -
r_PAS_chr2-2_0160_peptide_translation | 1886 H2O + 943 ATP + 943 GTP + 18 L-Tyrosyl-tRNA(Tyr) + 34 L-Alanyl-tRNA(Ala) + 14 L-Arginyl-tRNA(Arg) + 17 L-Asparaginyl-tRNA(Asn) + 7 L-Cysteinyl-tRNA(Cys) + 14 L-Glutaminyl-tRNA(Gln) + 29 Glycyl-tRNA(Gly) + 9 L-Histidyl-tRNA(His) + 49 L-Isoleucyl-tRNA(Ile) + 54 L-Leucyl-tRNA(Leu) + 15 L-Lysine-tRNA (Lys) + 11 L-Methionyl-tRNA (Met) + 29 L-Phenylalanyl-tRNA(Phe) + 23 L-Prolyl-tRNA(Pro) + 43 L-Seryl-tRNA(Ser) + 31 L-Threonyl-tRNA(Thr) + 2 L-Tryptophanyl-tRNA(Trp) + 39 L-Valyl-tRNA(Val) + 17 L-Aspartyl-tRNA(Asp) + 16 L-Glutamyl-tRNA(Glu) → 1886 H+ + 1886 Phosphate + 943 ADP + 943 GDP + 18 tRNA(Tyr) + 34 tRNA(Ala) + 14 tRNA(Arg) + 17 tRNA(Asn) + 7 tRNA(Cys) + 14 tRNA(Gln) + 29 tRNA(Gly) + 9 tRNA(His) + 49 tRNA(Ile) + 54 tRNA(Leu) + 15 tRNA(Lys) + 11 tRNA(Met) + 29 tRNA(Phe) + 23 tRNA(Pro) + 43 tRNA(Ser) + 31 tRNA(Thr) + 2 tRNA(Trp) + 39 tRNA(Val) + 17 tRNA(Asp) + 16 tRNA (Glu) + PAS_chr2-2_0160_peptide | cytoplasm | - | - | -
r_PAS_chr2-2_0162_peptide_translation | 1398 H2O + 699 ATP + 699 GTP + 14 L-Tyrosyl-tRNA(Tyr) + 38 L-Alanyl-tRNA(Ala) + 5 L-Arginyl-tRNA(Arg) + 17 L-Asparaginyl-tRNA(Asn) + 3 L-Cysteinyl-tRNA(Cys) + 15 L-Glutaminyl-tRNA(Gln) + 26 Glycyl-tRNA(Gly) + 8 L-Histidyl-tRNA(His) + 20 L-Isoleucyl-tRNA(Ile) + 31 L-Leucyl-tRNA(Leu) + 29 L-Lysine-tRNA (Lys) + 3 L-Methionyl-tRNA (Met) + 17 L-Phenylalanyl-tRNA(Phe) + 20 L-Prolyl-tRNA(Pro) + 16 L-Seryl-tRNA(Ser) + 12 L-Threonyl-tRNA(Thr) + 2 L-Tryptophanyl-tRNA(Trp) + 30 L-Valyl-tRNA(Val) + 23 L-Aspartyl-tRNA(Asp) + 20 L-Glutamyl-tRNA(Glu) → 1398 H+ + 1398 Phosphate + 699 ADP + 699 GDP + 14 tRNA(Tyr) + 38 tRNA(Ala) + 5 tRNA(Arg) + 17 tRNA(Asn) + 3 tRNA(Cys) + 15 tRNA(Gln) + 26 tRNA(Gly) + 8 tRNA(His) + 20 tRNA(Ile) + 31 tRNA(Leu) + 29 tRNA(Lys) + 3 tRNA(Met) + 17 tRNA(Phe) + 20 tRNA(Pro) + 16 tRNA(Ser) + 12 tRNA(Thr) + 2 tRNA(Trp) + 30 tRNA(Val) + 23 tRNA(Asp) + 20 tRNA (Glu) + PAS_chr2-2_0162_peptide | cytoplasm | - | - | -
r_PAS_chr2-2_0165_peptide_translation | 2018 H2O + 1009 ATP + 1009 GTP + 12 L-Tyrosyl-tRNA(Tyr) + 51 L-Alanyl-tRNA(Ala) + 30 L-Arginyl-tRNA(Arg) + 15 L-Asparaginyl-tRNA(Asn) + L-Cysteinyl-tRNA(Cys) + 27 L-Glutaminyl-tRNA(Gln) + 48 Glycyl-tRNA(Gly) + 6 L-Histidyl-tRNA(His) + 28 L-Isoleucyl-tRNA(Ile) + 48 L-Leucyl-tRNA(Leu) + 19 L-Lysine-tRNA (Lys) + 8 L-Methionyl-tRNA (Met) + 17 L-Phenylalanyl-tRNA(Phe) + 22 L-Prolyl-tRNA(Pro) + 23 L-Seryl-tRNA(Ser) + 36 L-Threonyl-tRNA(Thr) + 51 L-Valyl-tRNA(Val) + 28 L-Aspartyl-tRNA(Asp) + 34 L-Glutamyl-tRNA(Glu) → 2018 H+ + 2018 Phosphate + 1009 ADP + 1009 GDP + 12 tRNA(Tyr) + 51 tRNA(Ala) + 30 tRNA(Arg) + 15 tRNA(Asn) + tRNA(Cys) + 27 tRNA(Gln) + 48 tRNA(Gly) + 6 tRNA(His) + 28 tRNA(Ile) + 48 tRNA(Leu) + 19 tRNA(Lys) + 8 tRNA(Met) + 17 tRNA(Phe) + 22 tRNA(Pro) + 23 tRNA(Ser) + 36 tRNA(Thr) + 51 tRNA(Val) + 28 tRNA(Asp) + 34 tRNA (Glu) + PAS_chr2-2_0165_peptide | cytoplasm | - | - | -
r_PAS_chr2-2_0168_peptide_translation | 1486 H2O + 743 ATP + 743 GTP + 12 L-Tyrosyl-tRNA(Tyr) + 36 L-Alanyl-tRNA(Ala) + 17 L-Arginyl-tRNA(Arg) + 15 L-Asparaginyl-tRNA(Asn) + 2 L-Cysteinyl-tRNA(Cys) + 9 L-Glutaminyl-tRNA(Gln) + 30 Glycyl-tRNA(Gly) + 4 L-Histidyl-tRNA(His) + 27 L-Isoleucyl-tRNA(Ile) + 31 L-Leucyl-tRNA(Leu) + 28 L-Lysine-tRNA (Lys) + 9 L-Methionyl-tRNA (Met) + 11 L-Phenylalanyl-tRNA(Phe) + 17 L-Prolyl-tRNA(Pro) + 26 L-Seryl-tRNA(Ser) + 17 L-Threonyl-tRNA(Thr) + 32 L-Valyl-tRNA(Val) + 21 L-Aspartyl-tRNA(Asp) + 27 L-Glutamyl-tRNA(Glu) → 1486 H+ + 1486 Phosphate + 743 ADP + 743 GDP + 12 tRNA(Tyr) + 36 tRNA(Ala) + 17 tRNA(Arg) + 15 tRNA(Asn) + 2 tRNA(Cys) + 9 tRNA(Gln) + 30 tRNA(Gly) + 4 tRNA(His) + 27 tRNA(Ile) + 31 tRNA(Leu) + 28 tRNA(Lys) + 9 tRNA(Met) + 11 tRNA(Phe) + 17 tRNA(Pro) + 26 tRNA(Ser) + 17 tRNA(Thr) + 32 tRNA(Val) + 21 tRNA(Asp) + 27 tRNA (Glu) + PAS_chr2-2_0168_peptide | cytoplasm | - | - | -
r_PAS_chr2-2_0169_peptide_translation | 250 H2O + 125 ATP + 125 GTP + 2 L-Tyrosyl-tRNA(Tyr) + 6 L-Alanyl-tRNA(Ala) + 6 L-Arginyl-tRNA(Arg) + 3 L-Asparaginyl-tRNA(Asn) + L-Cysteinyl-tRNA(Cys) + L-Glutaminyl-tRNA(Gln) + 8 Glycyl-tRNA(Gly) + 6 L-Histidyl-tRNA(His) + 3 L-Leucyl-tRNA(Leu) + 2 L-Lysine-tRNA (Lys) + 2 L-Methionyl-tRNA (Met) + 6 L-Phenylalanyl-tRNA(Phe) + 2 L-Prolyl-tRNA(Pro) + L-Seryl-tRNA(Ser) + 2 L-Threonyl-tRNA(Thr) + 3 L-Tryptophanyl-tRNA(Trp) + 3 L-Valyl-tRNA(Val) + 2 L-Aspartyl-tRNA(Asp) + 3 L-Glutamyl-tRNA(Glu) → 250 H+ + 250 Phosphate + 125 ADP + 125 GDP + 2 tRNA(Tyr) + 6 tRNA(Ala) + 6 tRNA(Arg) + 3 tRNA(Asn) + tRNA(Cys) + tRNA(Gln) + 8 tRNA(Gly) + 6 tRNA(His) + 3 tRNA(Leu) + 2 tRNA(Lys) + 2 tRNA(Met) + 6 tRNA(Phe) + 2 tRNA(Pro) + tRNA(Ser) + 2 tRNA(Thr) + 3 tRNA(Trp) + 3 tRNA(Val) + 2 tRNA(Asp) + 3 tRNA (Glu) + PAS_chr2-2_0169_peptide | cytoplasm | - | - | -
r_PAS_chr2-2_0174_peptide_translation | 1690 H2O + 845 ATP + 845 GTP + 12 L-Tyrosyl-tRNA(Tyr) + 30 L-Alanyl-tRNA(Ala) + 16 L-Arginyl-tRNA(Arg) + 26 L-Asparaginyl-tRNA(Asn) + 4 L-Cysteinyl-tRNA(Cys) + 15 L-Glutaminyl-tRNA(Gln) + 24 Glycyl-tRNA(Gly) + 8 L-Histidyl-tRNA(His) + 30 L-Isoleucyl-tRNA(Ile) + 37 L-Leucyl-tRNA(Leu) + 21 L-Lysine-tRNA (Lys) + 8 L-Methionyl-tRNA (Met) + 12 L-Phenylalanyl-tRNA(Phe) + 21 L-Prolyl-tRNA(Pro) + 44 L-Seryl-tRNA(Ser) + 37 L-Threonyl-tRNA(Thr) + 2 L-Tryptophanyl-tRNA(Trp) + 33 L-Valyl-tRNA(Val) + 30 L-Aspartyl-tRNA(Asp) + 12 L-Glutamyl-tRNA(Glu) → 1690 H+ + 1690 Phosphate + 845 ADP + 845 GDP + 12 tRNA(Tyr) + 30 tRNA(Ala) + 16 tRNA(Arg) + 26 tRNA(Asn) + 4 tRNA(Cys) + 15 tRNA(Gln) + 24 tRNA(Gly) + 8 tRNA(His) + 30 tRNA(Ile) + 37 tRNA(Leu) + 21 tRNA(Lys) + 8 tRNA(Met) + 12 tRNA(Phe) + 21 tRNA(Pro) + 44 tRNA(Ser) + 37 tRNA(Thr) + 2 tRNA(Trp) + 33 tRNA(Val) + 30 tRNA(Asp) + 12 tRNA (Glu) + PAS_chr2-2_0174_peptide | cytoplasm | - | - | -
r_PAS_chr2-2_0177_peptide_translation | 974 H2O + 487 ATP + 487 GTP + 5 L-Tyrosyl-tRNA(Tyr) + 18 L-Alanyl-tRNA(Ala) + 15 L-Arginyl-tRNA(Arg) + 11 L-Asparaginyl-tRNA(Asn) + 4 L-Cysteinyl-tRNA(Cys) + 12 L-Glutaminyl-tRNA(Gln) + 18 Glycyl-tRNA(Gly) + 11 L-Histidyl-tRNA(His) + 17 L-Isoleucyl-tRNA(Ile) + 21 L-Leucyl-tRNA(Leu) + 15 L-Lysine-tRNA (Lys) + 3 L-Methionyl-tRNA (Met) + 6 L-Phenylalanyl-tRNA(Phe) + 13 L-Prolyl-tRNA(Pro) + 10 L-Seryl-tRNA(Ser) + 13 L-Threonyl-tRNA(Thr) + 5 L-Tryptophanyl-tRNA(Trp) + 15 L-Valyl-tRNA(Val) + 13 L-Aspartyl-tRNA(Asp) + 18 L-Glutamyl-tRNA(Glu) → 974 H+ + 974 Phosphate + 487 ADP + 487 GDP + 5 tRNA(Tyr) + 18 tRNA(Ala) + 15 tRNA(Arg) + 11 tRNA(Asn) + 4 tRNA(Cys) + 12 tRNA(Gln) + 18 tRNA(Gly) + 11 tRNA(His) + 17 tRNA(Ile) + 21 tRNA(Leu) + 15 tRNA(Lys) + 3 tRNA(Met) + 6 tRNA(Phe) + 13 tRNA(Pro) + 10 tRNA(Ser) + 13 tRNA(Thr) + 5 tRNA(Trp) + 15 tRNA(Val) + 13 tRNA(Asp) + 18 tRNA (Glu) + PAS_chr2-2_0177_peptide | cytoplasm | - | - | -
r_PAS_chr2-2_0182_peptide_translation | 2390 H2O + 1195 ATP + 1195 GTP + 27 L-Tyrosyl-tRNA(Tyr) + 33 L-Alanyl-tRNA(Ala) + 18 L-Arginyl-tRNA(Arg) + 40 L-Asparaginyl-tRNA(Asn) + 7 L-Cysteinyl-tRNA(Cys) + 25 L-Glutaminyl-tRNA(Gln) + 40 Glycyl-tRNA(Gly) + 10 L-Histidyl-tRNA(His) + 45 L-Isoleucyl-tRNA(Ile) + 55 L-Leucyl-tRNA(Leu) + 37 L-Lysine-tRNA (Lys) + 9 L-Methionyl-tRNA (Met) + 26 L-Phenylalanyl-tRNA(Phe) + 27 L-Prolyl-tRNA(Pro) + 40 L-Seryl-tRNA(Ser) + 37 L-Threonyl-tRNA(Thr) + 12 L-Tryptophanyl-tRNA(Trp) + 31 L-Valyl-tRNA(Val) + 42 L-Aspartyl-tRNA(Asp) + 36 L-Glutamyl-tRNA(Glu) → 2390 H+ + 2390 Phosphate + 1195 ADP + 1195 GDP + 27 tRNA(Tyr) + 33 tRNA(Ala) + 18 tRNA(Arg) + 40 tRNA(Asn) + 7 tRNA(Cys) + 25 tRNA(Gln) + 40 tRNA(Gly) + 10 tRNA(His) + 45 tRNA(Ile) + 55 tRNA(Leu) + 37 tRNA(Lys) + 9 tRNA(Met) + 26 tRNA(Phe) + 27 tRNA(Pro) + 40 tRNA(Ser) + 37 tRNA(Thr) + 12 tRNA(Trp) + 31 tRNA(Val) + 42 tRNA(Asp) + 36 tRNA (Glu) + PAS_chr2-2_0182_peptide | cytoplasm | - | - | -
r_PAS_chr2-2_0193_peptide_translation | 1518 H2O + 759 ATP + 759 GTP + 28 L-Tyrosyl-tRNA(Tyr) + 12 L-Alanyl-tRNA(Ala) + 14 L-Arginyl-tRNA(Arg) + 16 L-Asparaginyl-tRNA(Asn) + 10 L-Cysteinyl-tRNA(Cys) + 13 L-Glutaminyl-tRNA(Gln) + 19 Glycyl-tRNA(Gly) + 9 L-Histidyl-tRNA(His) + 37 L-Isoleucyl-tRNA(Ile) + 39 L-Leucyl-tRNA(Leu) + 23 L-Lysine-tRNA (Lys) + 11 L-Methionyl-tRNA (Met) + 26 L-Phenylalanyl-tRNA(Phe) + 7 L-Prolyl-tRNA(Pro) + 30 L-Seryl-tRNA(Ser) + 18 L-Threonyl-tRNA(Thr) + 10 L-Tryptophanyl-tRNA(Trp) + 25 L-Valyl-tRNA(Val) + 21 L-Aspartyl-tRNA(Asp) + 11 L-Glutamyl-tRNA(Glu) → 1518 H+ + 1518 Phosphate + 759 ADP + 759 GDP + 28 tRNA(Tyr) + 12 tRNA(Ala) + 14 tRNA(Arg) + 16 tRNA(Asn) + 10 tRNA(Cys) + 13 tRNA(Gln) + 19 tRNA(Gly) + 9 tRNA(His) + 37 tRNA(Ile) + 39 tRNA(Leu) + 23 tRNA(Lys) + 11 tRNA(Met) + 26 tRNA(Phe) + 7 tRNA(Pro) + 30 tRNA(Ser) + 18 tRNA(Thr) + 10 tRNA(Trp) + 25 tRNA(Val) + 21 tRNA(Asp) + 11 tRNA (Glu) + PAS_chr2-2_0193_peptide | cytoplasm | - | - | -
r_PAS_chr2-2_0201_peptide_translation | 2154 H2O + 1077 ATP + 1077 GTP + 24 L-Tyrosyl-tRNA(Tyr) + 21 L-Alanyl-tRNA(Ala) + 29 L-Arginyl-tRNA(Arg) + 31 L-Asparaginyl-tRNA(Asn) + 11 L-Cysteinyl-tRNA(Cys) + 12 L-Glutaminyl-tRNA(Gln) + 30 Glycyl-tRNA(Gly) + 13 L-Histidyl-tRNA(His) + 28 L-Isoleucyl-tRNA(Ile) + 43 L-Leucyl-tRNA(Leu) + 40 L-Lysine-tRNA (Lys) + 14 L-Methionyl-tRNA (Met) + 39 L-Phenylalanyl-tRNA(Phe) + 26 L-Prolyl-tRNA(Pro) + 57 L-Seryl-tRNA(Ser) + 18 L-Threonyl-tRNA(Thr) + 10 L-Tryptophanyl-tRNA(Trp) + 30 L-Valyl-tRNA(Val) + 23 L-Aspartyl-tRNA(Asp) + 39 L-Glutamyl-tRNA(Glu) → 2154 H+ + 2154 Phosphate + 1077 ADP + 1077 GDP + 24 tRNA(Tyr) + 21 tRNA(Ala) + 29 tRNA(Arg) + 31 tRNA(Asn) + 11 tRNA(Cys) + 12 tRNA(Gln) + 30 tRNA(Gly) + 13 tRNA(His) + 28 tRNA(Ile) + 43 tRNA(Leu) + 40 tRNA(Lys) + 14 tRNA(Met) + 39 tRNA(Phe) + 26 tRNA(Pro) + 57 tRNA(Ser) + 18 tRNA(Thr) + 10 tRNA(Trp) + 30 tRNA(Val) + 23 tRNA(Asp) + 39 tRNA (Glu) + PAS_chr2-2_0201_peptide | cytoplasm | - | - | -
r_PAS_chr2-2_0204_peptide_translation | 1398 H2O + 699 ATP + 699 GTP + 12 L-Tyrosyl-tRNA(Tyr) + 21 L-Alanyl-tRNA(Ala) + 18 L-Arginyl-tRNA(Arg) + 22 L-Asparaginyl-tRNA(Asn) + 2 L-Cysteinyl-tRNA(Cys) + 12 L-Glutaminyl-tRNA(Gln) + 14 Glycyl-tRNA(Gly) + 12 L-Histidyl-tRNA(His) + 20 L-Isoleucyl-tRNA(Ile) + 35 L-Leucyl-tRNA(Leu) + 18 L-Lysine-tRNA (Lys) + 7 L-Methionyl-tRNA (Met) + 19 L-Phenylalanyl-tRNA(Phe) + 20 L-Prolyl-tRNA(Pro) + 26 L-Seryl-tRNA(Ser) + 23 L-Threonyl-tRNA(Thr) + 3 L-Tryptophanyl-tRNA(Trp) + 25 L-Valyl-tRNA(Val) + 13 L-Aspartyl-tRNA(Asp) + 27 L-Glutamyl-tRNA(Glu) → 1398 H+ + 1398 Phosphate + 699 ADP + 699 GDP + 12 tRNA(Tyr) + 21 tRNA(Ala) + 18 tRNA(Arg) + 22 tRNA(Asn) + 2 tRNA(Cys) + 12 tRNA(Gln) + 14 tRNA(Gly) + 12 tRNA(His) + 20 tRNA(Ile) + 35 tRNA(Leu) + 18 tRNA(Lys) + 7 tRNA(Met) + 19 tRNA(Phe) + 20 tRNA(Pro) + 26 tRNA(Ser) + 23 tRNA(Thr) + 3 tRNA(Trp) + 25 tRNA(Val) + 13 tRNA(Asp) + 27 tRNA (Glu) + PAS_chr2-2_0204_peptide | cytoplasm | - | - | -
r_PAS_chr2-2_0209_peptide_translation | 2262 H2O + 1131 ATP + 1131 GTP + 23 L-Tyrosyl-tRNA(Tyr) + 19 L-Alanyl-tRNA(Ala) + 29 L-Arginyl-tRNA(Arg) + 23 L-Asparaginyl-tRNA(Asn) + 13 L-Cysteinyl-tRNA(Cys) + 26 L-Glutaminyl-tRNA(Gln) + 29 Glycyl-tRNA(Gly) + 13 L-Histidyl-tRNA(His) + 36 L-Isoleucyl-tRNA(Ile) + 62 L-Leucyl-tRNA(Leu) + 41 L-Lysine-tRNA (Lys) + 13 L-Methionyl-tRNA (Met) + 20 L-Phenylalanyl-tRNA(Phe) + 22 L-Prolyl-tRNA(Pro) + 45 L-Seryl-tRNA(Ser) + 32 L-Threonyl-tRNA(Thr) + 7 L-Tryptophanyl-tRNA(Trp) + 34 L-Valyl-tRNA(Val) + 37 L-Aspartyl-tRNA(Asp) + 41 L-Glutamyl-tRNA(Glu) → 2262 H+ + 2262 Phosphate + 1131 ADP + 1131 GDP + 23 tRNA(Tyr) + 19 tRNA(Ala) + 29 tRNA(Arg) + 23 tRNA(Asn) + 13 tRNA(Cys) + 26 tRNA(Gln) + 29 tRNA(Gly) + 13 tRNA(His) + 36 tRNA(Ile) + 62 tRNA(Leu) + 41 tRNA(Lys) + 13 tRNA(Met) + 20 tRNA(Phe) + 22 tRNA(Pro) + 45 tRNA(Ser) + 32 tRNA(Thr) + 7 tRNA(Trp) + 34 tRNA(Val) + 37 tRNA(Asp) + 41 tRNA (Glu) + PAS_chr2-2_0209_peptide | cytoplasm | - | - | -
r_PAS_chr2-2_0219_peptide_translation | 750 H2O + 375 ATP + 375 GTP + 6 L-Tyrosyl-tRNA(Tyr) + 14 L-Alanyl-tRNA(Ala) + 11 L-Arginyl-tRNA(Arg) + 9 L-Asparaginyl-tRNA(Asn) + 2 L-Cysteinyl-tRNA(Cys) + 3 L-Glutaminyl-tRNA(Gln) + 12 Glycyl-tRNA(Gly) + 2 L-Histidyl-tRNA(His) + 10 L-Isoleucyl-tRNA(Ile) + 16 L-Leucyl-tRNA(Leu) + 15 L-Lysine-tRNA (Lys) + 3 L-Methionyl-tRNA (Met) + 10 L-Phenylalanyl-tRNA(Phe) + 7 L-Prolyl-tRNA(Pro) + 15 L-Seryl-tRNA(Ser) + 11 L-Threonyl-tRNA(Thr) + L-Tryptophanyl-tRNA(Trp) + 12 L-Valyl-tRNA(Val) + 9 L-Aspartyl-tRNA(Asp) + 19 L-Glutamyl-tRNA(Glu) → 750 H+ + 750 Phosphate + 375 ADP + 375 GDP + 6 tRNA(Tyr) + 14 tRNA(Ala) + 11 tRNA(Arg) + 9 tRNA(Asn) + 2 tRNA(Cys) + 3 tRNA(Gln) + 12 tRNA(Gly) + 2 tRNA(His) + 10 tRNA(Ile) + 16 tRNA(Leu) + 15 tRNA(Lys) + 3 tRNA(Met) + 10 tRNA(Phe) + 7 tRNA(Pro) + 15 tRNA(Ser) + 11 tRNA(Thr) + tRNA(Trp) + 12 tRNA(Val) + 9 tRNA(Asp) + 19 tRNA (Glu) + PAS_chr2-2_0219_peptide | cytoplasm | - | - | -
r_PAS_chr2-2_0220_peptide_translation | 786 H2O + 393 ATP + 393 GTP + 4 L-Tyrosyl-tRNA(Tyr) + 19 L-Alanyl-tRNA(Ala) + 5 L-Arginyl-tRNA(Arg) + 5 L-Asparaginyl-tRNA(Asn) + 2 L-Cysteinyl-tRNA(Cys) + 7 L-Glutaminyl-tRNA(Gln) + 13 Glycyl-tRNA(Gly) + 2 L-Histidyl-tRNA(His) + 12 L-Isoleucyl-tRNA(Ile) + 19 L-Leucyl-tRNA(Leu) + 14 L-Lysine-tRNA (Lys) + 2 L-Methionyl-tRNA (Met) + 13 L-Phenylalanyl-tRNA(Phe) + 12 L-Prolyl-tRNA(Pro) + 11 L-Seryl-tRNA(Ser) + 10 L-Threonyl-tRNA(Thr) + 3 L-Tryptophanyl-tRNA(Trp) + 16 L-Valyl-tRNA(Val) + 11 L-Aspartyl-tRNA(Asp) + 16 L-Glutamyl-tRNA(Glu) → 786 H+ + 786 Phosphate + 393 ADP + 393 GDP + 4 tRNA(Tyr) + 19 tRNA(Ala) + 5 tRNA(Arg) + 5 tRNA(Asn) + 2 tRNA(Cys) + 7 tRNA(Gln) + 13 tRNA(Gly) + 2 tRNA(His) + 12 tRNA(Ile) + 19 tRNA(Leu) + 14 tRNA(Lys) + 2 tRNA(Met) + 13 tRNA(Phe) + 12 tRNA(Pro) + 11 tRNA(Ser) + 10 tRNA(Thr) + 3 tRNA(Trp) + 16 tRNA(Val) + 11 tRNA(Asp) + 16 tRNA (Glu) + PAS_chr2-2_0220_peptide | cytoplasm | - | - | -
r_PAS_chr2-2_0227_peptide_translation | 1378 H2O + 689 ATP + 689 GTP + 19 L-Tyrosyl-tRNA(Tyr) + 14 L-Alanyl-tRNA(Ala) + 15 L-Arginyl-tRNA(Arg) + 19 L-Asparaginyl-tRNA(Asn) + 5 L-Cysteinyl-tRNA(Cys) + 15 L-Glutaminyl-tRNA(Gln) + 14 Glycyl-tRNA(Gly) + 5 L-Histidyl-tRNA(His) + 28 L-Isoleucyl-tRNA(Ile) + 38 L-Leucyl-tRNA(Leu) + 14 L-Lysine-tRNA (Lys) + 8 L-Methionyl-tRNA (Met) + 17 L-Phenylalanyl-tRNA(Phe) + 11 L-Prolyl-tRNA(Pro) + 28 L-Seryl-tRNA(Ser) + 25 L-Threonyl-tRNA(Thr) + 4 L-Tryptophanyl-tRNA(Trp) + 13 L-Valyl-tRNA(Val) + 27 L-Aspartyl-tRNA(Asp) + 25 L-Glutamyl-tRNA(Glu) → 1378 H+ + 1378 Phosphate + 689 ADP + 689 GDP + 19 tRNA(Tyr) + 14 tRNA(Ala) + 15 tRNA(Arg) + 19 tRNA(Asn) + 5 tRNA(Cys) + 15 tRNA(Gln) + 14 tRNA(Gly) + 5 tRNA(His) + 28 tRNA(Ile) + 38 tRNA(Leu) + 14 tRNA(Lys) + 8 tRNA(Met) + 17 tRNA(Phe) + 11 tRNA(Pro) + 28 tRNA(Ser) + 25 tRNA(Thr) + 4 tRNA(Trp) + 13 tRNA(Val) + 27 tRNA(Asp) + 25 tRNA (Glu) + PAS_chr2-2_0227_peptide | cytoplasm | - | - | -
r_PAS_chr2-2_0230_peptide_translation | 3950 H2O + 1975 ATP + 1975 GTP + 24 L-Tyrosyl-tRNA(Tyr) + 87 L-Alanyl-tRNA(Ala) + 35 L-Arginyl-tRNA(Arg) + 38 L-Asparaginyl-tRNA(Asn) + 15 L-Cysteinyl-tRNA(Cys) + 27 L-Glutaminyl-tRNA(Gln) + 63 Glycyl-tRNA(Gly) + 18 L-Histidyl-tRNA(His) + 71 L-Isoleucyl-tRNA(Ile) + 95 L-Leucyl-tRNA(Leu) + 60 L-Lysine-tRNA (Lys) + 27 L-Methionyl-tRNA (Met) + 46 L-Phenylalanyl-tRNA(Phe) + 45 L-Prolyl-tRNA(Pro) + 92 L-Seryl-tRNA(Ser) + 62 L-Threonyl-tRNA(Thr) + 9 L-Tryptophanyl-tRNA(Trp) + 84 L-Valyl-tRNA(Val) + 41 L-Aspartyl-tRNA(Asp) + 48 L-Glutamyl-tRNA(Glu) → 3950 H+ + 3950 Phosphate + 1975 ADP + 1975 GDP + 24 tRNA(Tyr) + 87 tRNA(Ala) + 35 tRNA(Arg) + 38 tRNA(Asn) + 15 tRNA(Cys) + 27 tRNA(Gln) + 63 tRNA(Gly) + 18 tRNA(His) + 71 tRNA(Ile) + 95 tRNA(Leu) + 60 tRNA(Lys) + 27 tRNA(Met) + 46 tRNA(Phe) + 45 tRNA(Pro) + 92 tRNA(Ser) + 62 tRNA(Thr) + 9 tRNA(Trp) + 84 tRNA(Val) + 41 tRNA(Asp) + 48 tRNA (Glu) + PAS_chr2-2_0230_peptide | cytoplasm | - | - | -
r_PAS_chr2-2_0235_peptide_translation | 562 H2O + 281 ATP + 281 GTP + 5 L-Tyrosyl-tRNA(Tyr) + 15 L-Alanyl-tRNA(Ala) + 11 L-Arginyl-tRNA(Arg) + 9 L-Asparaginyl-tRNA(Asn) + 3 L-Cysteinyl-tRNA(Cys) + 11 L-Glutaminyl-tRNA(Gln) + 6 Glycyl-tRNA(Gly) + 2 L-Histidyl-tRNA(His) + 12 L-Isoleucyl-tRNA(Ile) + 8 L-Leucyl-tRNA(Leu) + 11 L-Lysine-tRNA (Lys) + 2 L-Methionyl-tRNA (Met) + 3 L-Phenylalanyl-tRNA(Phe) + 9 L-Prolyl-tRNA(Pro) + 8 L-Seryl-tRNA(Ser) + 4 L-Threonyl-tRNA(Thr) + L-Tryptophanyl-tRNA(Trp) + 5 L-Valyl-tRNA(Val) + 9 L-Aspartyl-tRNA(Asp) + 6 L-Glutamyl-tRNA(Glu) → 562 H+ + 562 Phosphate + 281 ADP + 281 GDP + 5 tRNA(Tyr) + 15 tRNA(Ala) + 11 tRNA(Arg) + 9 tRNA(Asn) + 3 tRNA(Cys) + 11 tRNA(Gln) + 6 tRNA(Gly) + 2 tRNA(His) + 12 tRNA(Ile) + 8 tRNA(Leu) + 11 tRNA(Lys) + 2 tRNA(Met) + 3 tRNA(Phe) + 9 tRNA(Pro) + 8 tRNA(Ser) + 4 tRNA(Thr) + tRNA(Trp) + 5 tRNA(Val) + 9 tRNA(Asp) + 6 tRNA (Glu) + PAS_chr2-2_0235_peptide | cytoplasm | - | - | -
r_PAS_chr2-2_0238_peptide_translation | 2854 H2O + 1427 ATP + 1427 GTP + 22 L-Tyrosyl-tRNA(Tyr) + 38 L-Alanyl-tRNA(Ala) + 42 L-Arginyl-tRNA(Arg) + 29 L-Asparaginyl-tRNA(Asn) + 10 L-Cysteinyl-tRNA(Cys) + 34 L-Glutaminyl-tRNA(Gln) + 44 Glycyl-tRNA(Gly) + 16 L-Histidyl-tRNA(His) + 41 L-Isoleucyl-tRNA(Ile) + 64 L-Leucyl-tRNA(Leu) + 58 L-Lysine-tRNA (Lys) + 14 L-Methionyl-tRNA (Met) + 44 L-Phenylalanyl-tRNA(Phe) + 31 L-Prolyl-tRNA(Pro) + 38 L-Seryl-tRNA(Ser) + 30 L-Threonyl-tRNA(Thr) + 13 L-Tryptophanyl-tRNA(Trp) + 38 L-Valyl-tRNA(Val) + 43 L-Aspartyl-tRNA(Asp) + 64 L-Glutamyl-tRNA(Glu) → 2854 H+ + 2854 Phosphate + 1427 ADP + 1427 GDP + 22 tRNA(Tyr) + 38 tRNA(Ala) + 42 tRNA(Arg) + 29 tRNA(Asn) + 10 tRNA(Cys) + 34 tRNA(Gln) + 44 tRNA(Gly) + 16 tRNA(His) + 41 tRNA(Ile) + 64 tRNA(Leu) + 58 tRNA(Lys) + 14 tRNA(Met) + 44 tRNA(Phe) + 31 tRNA(Pro) + 38 tRNA(Ser) + 30 tRNA(Thr) + 13 tRNA(Trp) + 38 tRNA(Val) + 43 tRNA(Asp) + 64 tRNA (Glu) + PAS_chr2-2_0238_peptide | cytoplasm | - | - | -
r_PAS_chr2-2_0245_peptide_translation | 1434 H2O + 717 ATP + 717 GTP + 10 L-Tyrosyl-tRNA(Tyr) + 23 L-Alanyl-tRNA(Ala) + 12 L-Arginyl-tRNA(Arg) + 17 L-Asparaginyl-tRNA(Asn) + 4 L-Cysteinyl-tRNA(Cys) + 22 L-Glutaminyl-tRNA(Gln) + 16 Glycyl-tRNA(Gly) + 12 L-Histidyl-tRNA(His) + 30 L-Isoleucyl-tRNA(Ile) + 37 L-Leucyl-tRNA(Leu) + 25 L-Lysine-tRNA (Lys) + 9 L-Methionyl-tRNA (Met) + 12 L-Phenylalanyl-tRNA(Phe) + 17 L-Prolyl-tRNA(Pro) + 37 L-Seryl-tRNA(Ser) + 20 L-Threonyl-tRNA(Thr) + 2 L-Tryptophanyl-tRNA(Trp) + 19 L-Valyl-tRNA(Val) + 17 L-Aspartyl-tRNA(Asp) + 17 L-Glutamyl-tRNA(Glu) → 1434 H+ + 1434 Phosphate + 717 ADP + 717 GDP + 10 tRNA(Tyr) + 23 tRNA(Ala) + 12 tRNA(Arg) + 17 tRNA(Asn) + 4 tRNA(Cys) + 22 tRNA(Gln) + 16 tRNA(Gly) + 12 tRNA(His) + 30 tRNA(Ile) + 37 tRNA(Leu) + 25 tRNA(Lys) + 9 tRNA(Met) + 12 tRNA(Phe) + 17 tRNA(Pro) + 37 tRNA(Ser) + 20 tRNA(Thr) + 2 tRNA(Trp) + 19 tRNA(Val) + 17 tRNA(Asp) + 17 tRNA (Glu) + PAS_chr2-2_0245_peptide | cytoplasm | - | - | -
r_PAS_chr2-2_0252_peptide_translation | 1138 H2O + 569 ATP + 569 GTP + 23 L-Tyrosyl-tRNA(Tyr) + 17 L-Alanyl-tRNA(Ala) + 13 L-Arginyl-tRNA(Arg) + 10 L-Asparaginyl-tRNA(Asn) + 4 L-Cysteinyl-tRNA(Cys) + 8 L-Glutaminyl-tRNA(Gln) + 18 Glycyl-tRNA(Gly) + 11 L-Histidyl-tRNA(His) + 20 L-Isoleucyl-tRNA(Ile) + 39 L-Leucyl-tRNA(Leu) + 8 L-Lysine-tRNA (Lys) + 6 L-Methionyl-tRNA (Met) + 20 L-Phenylalanyl-tRNA(Phe) + 7 L-Prolyl-tRNA(Pro) + 14 L-Seryl-tRNA(Ser) + 14 L-Threonyl-tRNA(Thr) + 10 L-Tryptophanyl-tRNA(Trp) + 20 L-Valyl-tRNA(Val) + 9 L-Aspartyl-tRNA(Asp) + 13 L-Glutamyl-tRNA(Glu) → 1138 H+ + 1138 Phosphate + 569 ADP + 569 GDP + 23 tRNA(Tyr) + 17 tRNA(Ala) + 13 tRNA(Arg) + 10 tRNA(Asn) + 4 tRNA(Cys) + 8 tRNA(Gln) + 18 tRNA(Gly) + 11 tRNA(His) + 20 tRNA(Ile) + 39 tRNA(Leu) + 8 tRNA(Lys) + 6 tRNA(Met) + 20 tRNA(Phe) + 7 tRNA(Pro) + 14 tRNA(Ser) + 14 tRNA(Thr) + 10 tRNA(Trp) + 20 tRNA(Val) + 9 tRNA(Asp) + 13 tRNA (Glu) + PAS_chr2-2_0252_peptide | cytoplasm | - | - | -
r_PAS_chr2-2_0266_peptide_translation | 302 H2O + 151 ATP + 151 GTP + 3 L-Tyrosyl-tRNA(Tyr) + 8 L-Alanyl-tRNA(Ala) + 7 L-Arginyl-tRNA(Arg) + 2 L-Asparaginyl-tRNA(Asn) + L-Cysteinyl-tRNA(Cys) + 2 L-Glutaminyl-tRNA(Gln) + 6 Glycyl-tRNA(Gly) + 2 L-Histidyl-tRNA(His) + 3 L-Isoleucyl-tRNA(Ile) + 4 L-Leucyl-tRNA(Leu) + 4 L-Lysine-tRNA (Lys) + 4 L-Methionyl-tRNA (Met) + 8 L-Phenylalanyl-tRNA(Phe) + 6 L-Prolyl-tRNA(Pro) + 6 L-Seryl-tRNA(Ser) + 2 L-Threonyl-tRNA(Thr) + 6 L-Valyl-tRNA(Val) + L-Aspartyl-tRNA(Asp) → 302 H+ + 302 Phosphate + 151 ADP + 151 GDP + 3 tRNA(Tyr) + 8 tRNA(Ala) + 7 tRNA(Arg) + 2 tRNA(Asn) + tRNA(Cys) + 2 tRNA(Gln) + 6 tRNA(Gly) + 2 tRNA(His) + 3 tRNA(Ile) + 4 tRNA(Leu) + 4 tRNA(Lys) + 4 tRNA(Met) + 8 tRNA(Phe) + 6 tRNA(Pro) + 6 tRNA(Ser) + 2 tRNA(Thr) + 6 tRNA(Val) + tRNA(Asp) + PAS_chr2-2_0266_peptide | cytoplasm | - | - | -
r_PAS_chr2-2_0267_peptide_translation | 1694 H2O + 847 ATP + 847 GTP + 6 L-Tyrosyl-tRNA(Tyr) + 45 L-Alanyl-tRNA(Ala) + 16 L-Arginyl-tRNA(Arg) + 23 L-Asparaginyl-tRNA(Asn) + 7 L-Cysteinyl-tRNA(Cys) + 14 L-Glutaminyl-tRNA(Gln) + 40 Glycyl-tRNA(Gly) + 5 L-Histidyl-tRNA(His) + 25 L-Isoleucyl-tRNA(Ile) + 32 L-Leucyl-tRNA(Leu) + 30 L-Lysine-tRNA (Lys) + 14 L-Methionyl-tRNA (Met) + 11 L-Phenylalanyl-tRNA(Phe) + 24 L-Prolyl-tRNA(Pro) + 24 L-Seryl-tRNA(Ser) + 18 L-Threonyl-tRNA(Thr) + 38 L-Valyl-tRNA(Val) + 23 L-Aspartyl-tRNA(Asp) + 28 L-Glutamyl-tRNA(Glu) → 1694 H+ + 1694 Phosphate + 847 ADP + 847 GDP + 6 tRNA(Tyr) + 45 tRNA(Ala) + 16 tRNA(Arg) + 23 tRNA(Asn) + 7 tRNA(Cys) + 14 tRNA(Gln) + 40 tRNA(Gly) + 5 tRNA(His) + 25 tRNA(Ile) + 32 tRNA(Leu) + 30 tRNA(Lys) + 14 tRNA(Met) + 11 tRNA(Phe) + 24 tRNA(Pro) + 24 tRNA(Ser) + 18 tRNA(Thr) + 38 tRNA(Val) + 23 tRNA(Asp) + 28 tRNA (Glu) + PAS_chr2-2_0267_peptide | cytoplasm | - | - | -
r_PAS_chr2-2_0272_peptide_translation | 2878 H2O + 1439 ATP + 1439 GTP + 24 L-Tyrosyl-tRNA(Tyr) + 27 L-Alanyl-tRNA(Ala) + 29 L-Arginyl-tRNA(Arg) + 40 L-Asparaginyl-tRNA(Asn) + 9 L-Cysteinyl-tRNA(Cys) + 30 L-Glutaminyl-tRNA(Gln) + 30 Glycyl-tRNA(Gly) + 17 L-Histidyl-tRNA(His) + 54 L-Isoleucyl-tRNA(Ile) + 107 L-Leucyl-tRNA(Leu) + 57 L-Lysine-tRNA (Lys) + 8 L-Methionyl-tRNA (Met) + 35 L-Phenylalanyl-tRNA(Phe) + 28 L-Prolyl-tRNA(Pro) + 56 L-Seryl-tRNA(Ser) + 42 L-Threonyl-tRNA(Thr) + 6 L-Tryptophanyl-tRNA(Trp) + 38 L-Valyl-tRNA(Val) + 36 L-Aspartyl-tRNA(Asp) + 46 L-Glutamyl-tRNA(Glu) → 2878 H+ + 2878 Phosphate + 1439 ADP + 1439 GDP + 24 tRNA(Tyr) + 27 tRNA(Ala) + 29 tRNA(Arg) + 40 tRNA(Asn) + 9 tRNA(Cys) + 30 tRNA(Gln) + 30 tRNA(Gly) + 17 tRNA(His) + 54 tRNA(Ile) + 107 tRNA(Leu) + 57 tRNA(Lys) + 8 tRNA(Met) + 35 tRNA(Phe) + 28 tRNA(Pro) + 56 tRNA(Ser) + 42 tRNA(Thr) + 6 tRNA(Trp) + 38 tRNA(Val) + 36 tRNA(Asp) + 46 tRNA (Glu) + PAS_chr2-2_0272_peptide | cytoplasm | - | - | -
r_PAS_chr2-2_0276_peptide_translation | 1662 H2O + 831 ATP + 831 GTP + 12 L-Tyrosyl-tRNA(Tyr) + 28 L-Alanyl-tRNA(Ala) + 10 L-Arginyl-tRNA(Arg) + 16 L-Asparaginyl-tRNA(Asn) + 10 L-Cysteinyl-tRNA(Cys) + 11 L-Glutaminyl-tRNA(Gln) + 29 Glycyl-tRNA(Gly) + 11 L-Histidyl-tRNA(His) + 33 L-Isoleucyl-tRNA(Ile) + 52 L-Leucyl-tRNA(Leu) + 13 L-Lysine-tRNA (Lys) + 12 L-Methionyl-tRNA (Met) + 38 L-Phenylalanyl-tRNA(Phe) + 24 L-Prolyl-tRNA(Pro) + 30 L-Seryl-tRNA(Ser) + 22 L-Threonyl-tRNA(Thr) + 14 L-Tryptophanyl-tRNA(Trp) + 29 L-Valyl-tRNA(Val) + 11 L-Aspartyl-tRNA(Asp) + 10 L-Glutamyl-tRNA(Glu) → 1662 H+ + 1662 Phosphate + 831 ADP + 831 GDP + 12 tRNA(Tyr) + 28 tRNA(Ala) + 10 tRNA(Arg) + 16 tRNA(Asn) + 10 tRNA(Cys) + 11 tRNA(Gln) + 29 tRNA(Gly) + 11 tRNA(His) + 33 tRNA(Ile) + 52 tRNA(Leu) + 13 tRNA(Lys) + 12 tRNA(Met) + 38 tRNA(Phe) + 24 tRNA(Pro) + 30 tRNA(Ser) + 22 tRNA(Thr) + 14 tRNA(Trp) + 29 tRNA(Val) + 11 tRNA(Asp) + 10 tRNA (Glu) + PAS_chr2-2_0276_peptide | cytoplasm | - | - | -
r_PAS_chr2-2_0278_peptide_translation | 870 H2O + 435 ATP + 435 GTP + 6 L-Tyrosyl-tRNA(Tyr) + 17 L-Alanyl-tRNA(Ala) + 9 L-Arginyl-tRNA(Arg) + 6 L-Asparaginyl-tRNA(Asn) + L-Cysteinyl-tRNA(Cys) + 7 L-Glutaminyl-tRNA(Gln) + 14 Glycyl-tRNA(Gly) + 4 L-Histidyl-tRNA(His) + 10 L-Isoleucyl-tRNA(Ile) + 25 L-Leucyl-tRNA(Leu) + 24 L-Lysine-tRNA (Lys) + 3 L-Methionyl-tRNA (Met) + 13 L-Phenylalanyl-tRNA(Phe) + 10 L-Prolyl-tRNA(Pro) + 20 L-Seryl-tRNA(Ser) + 15 L-Threonyl-tRNA(Thr) + 3 L-Tryptophanyl-tRNA(Trp) + 15 L-Valyl-tRNA(Val) + 5 L-Aspartyl-tRNA(Asp) + 10 L-Glutamyl-tRNA(Glu) → 870 H+ + 870 Phosphate + 435 ADP + 435 GDP + 6 tRNA(Tyr) + 17 tRNA(Ala) + 9 tRNA(Arg) + 6 tRNA(Asn) + tRNA(Cys) + 7 tRNA(Gln) + 14 tRNA(Gly) + 4 tRNA(His) + 10 tRNA(Ile) + 25 tRNA(Leu) + 24 tRNA(Lys) + 3 tRNA(Met) + 13 tRNA(Phe) + 10 tRNA(Pro) + 20 tRNA(Ser) + 15 tRNA(Thr) + 3 tRNA(Trp) + 15 tRNA(Val) + 5 tRNA(Asp) + 10 tRNA (Glu) + PAS_chr2-2_0278_peptide | cytoplasm | - | - | -
r_PAS_chr2-2_0279_peptide_translation | 1226 H2O + 613 ATP + 613 GTP + 13 L-Tyrosyl-tRNA(Tyr) + 17 L-Alanyl-tRNA(Ala) + 10 L-Arginyl-tRNA(Arg) + 19 L-Asparaginyl-tRNA(Asn) + 2 L-Cysteinyl-tRNA(Cys) + 5 L-Glutaminyl-tRNA(Gln) + 12 Glycyl-tRNA(Gly) + 9 L-Histidyl-tRNA(His) + 13 L-Isoleucyl-tRNA(Ile) + 28 L-Leucyl-tRNA(Leu) + 28 L-Lysine-tRNA (Lys) + 6 L-Methionyl-tRNA (Met) + 16 L-Phenylalanyl-tRNA(Phe) + 12 L-Prolyl-tRNA(Pro) + 27 L-Seryl-tRNA(Ser) + 25 L-Threonyl-tRNA(Thr) + 5 L-Tryptophanyl-tRNA(Trp) + 21 L-Valyl-tRNA(Val) + 24 L-Aspartyl-tRNA(Asp) + 14 L-Glutamyl-tRNA(Glu) → 1226 H+ + 1226 Phosphate + 613 ADP + 613 GDP + 13 tRNA(Tyr) + 17 tRNA(Ala) + 10 tRNA(Arg) + 19 tRNA(Asn) + 2 tRNA(Cys) + 5 tRNA(Gln) + 12 tRNA(Gly) + 9 tRNA(His) + 13 tRNA(Ile) + 28 tRNA(Leu) + 28 tRNA(Lys) + 6 tRNA(Met) + 16 tRNA(Phe) + 12 tRNA(Pro) + 27 tRNA(Ser) + 25 tRNA(Thr) + 5 tRNA(Trp) + 21 tRNA(Val) + 24 tRNA(Asp) + 14 tRNA (Glu) + PAS_chr2-2_0279_peptide | cytoplasm | - | - | -
r_PAS_chr2-2_0283_peptide_translation | 614 H2O + 307 ATP + 307 GTP + 10 L-Tyrosyl-tRNA(Tyr) + 9 L-Alanyl-tRNA(Ala) + 6 L-Arginyl-tRNA(Arg) + L-Asparaginyl-tRNA(Asn) + 2 L-Cysteinyl-tRNA(Cys) + 4 L-Glutaminyl-tRNA(Gln) + 15 Glycyl-tRNA(Gly) + 6 L-Histidyl-tRNA(His) + 14 L-Isoleucyl-tRNA(Ile) + 15 L-Leucyl-tRNA(Leu) + 10 L-Lysine-tRNA (Lys) + 4 L-Methionyl-tRNA (Met) + 4 L-Phenylalanyl-tRNA(Phe) + 11 L-Prolyl-tRNA(Pro) + 9 L-Seryl-tRNA(Ser) + 8 L-Threonyl-tRNA(Thr) + 2 L-Tryptophanyl-tRNA(Trp) + 16 L-Valyl-tRNA(Val) + 4 L-Aspartyl-tRNA(Asp) + 3 L-Glutamyl-tRNA(Glu) → 614 H+ + 614 Phosphate + 307 ADP + 307 GDP + 10 tRNA(Tyr) + 9 tRNA(Ala) + 6 tRNA(Arg) + tRNA(Asn) + 2 tRNA(Cys) + 4 tRNA(Gln) + 15 tRNA(Gly) + 6 tRNA(His) + 14 tRNA(Ile) + 15 tRNA(Leu) + 10 tRNA(Lys) + 4 tRNA(Met) + 4 tRNA(Phe) + 11 tRNA(Pro) + 9 tRNA(Ser) + 8 tRNA(Thr) + 2 tRNA(Trp) + 16 tRNA(Val) + 4 tRNA(Asp) + 3 tRNA (Glu) + PAS_chr2-2_0283_peptide | cytoplasm | - | - | -
r_PAS_chr2-2_0286_peptide_translation | 3070 H2O + 1535 ATP + 1535 GTP + 32 L-Tyrosyl-tRNA(Tyr) + 46 L-Alanyl-tRNA(Ala) + 37 L-Arginyl-tRNA(Arg) + 38 L-Asparaginyl-tRNA(Asn) + 16 L-Cysteinyl-tRNA(Cys) + 20 L-Glutaminyl-tRNA(Gln) + 37 Glycyl-tRNA(Gly) + 17 L-Histidyl-tRNA(His) + 47 L-Isoleucyl-tRNA(Ile) + 82 L-Leucyl-tRNA(Leu) + 54 L-Lysine-tRNA (Lys) + 18 L-Methionyl-tRNA (Met) + 37 L-Phenylalanyl-tRNA(Phe) + 37 L-Prolyl-tRNA(Pro) + 63 L-Seryl-tRNA(Ser) + 38 L-Threonyl-tRNA(Thr) + 18 L-Tryptophanyl-tRNA(Trp) + 53 L-Valyl-tRNA(Val) + 36 L-Aspartyl-tRNA(Asp) + 41 L-Glutamyl-tRNA(Glu) → 3070 H+ + 3070 Phosphate + 1535 ADP + 1535 GDP + 32 tRNA(Tyr) + 46 tRNA(Ala) + 37 tRNA(Arg) + 38 tRNA(Asn) + 16 tRNA(Cys) + 20 tRNA(Gln) + 37 tRNA(Gly) + 17 tRNA(His) + 47 tRNA(Ile) + 82 tRNA(Leu) + 54 tRNA(Lys) + 18 tRNA(Met) + 37 tRNA(Phe) + 37 tRNA(Pro) + 63 tRNA(Ser) + 38 tRNA(Thr) + 18 tRNA(Trp) + 53 tRNA(Val) + 36 tRNA(Asp) + 41 tRNA (Glu) + PAS_chr2-2_0286_peptide | cytoplasm | - | - | -